Path2Models BMID000000140249: Glycerophospholipid metabolism
Organism: Granulicella mallensis (strain ATCC BAA-1857 / DSM 23137 / MP5ACTX8)
17 reactions and 26 genes.
The model assigns no subsystems; reactions are grouped by the KEGG pathway of their KEGG reaction, so a group may be only a fragment of its pathway. Arrows are two-way because the pipeline did not curate directions.

1. CDP-diacylglycerol:L-serine 3-phosphatidyltransferase (MNXR58187_i), EC 2.7.8.8
   H(+) + CMP + 3-sn-phosphatidyl-L-serine ⇌ a CDP-diacylglycerol + L-serine  (intracellular)
   Genes: AciX8_3305

2. CTP:phosphatidate cytidyltransferase (MNXR5890_i), EC 2.7.7.41
   H(+) + diphosphate(3-) + a CDP-diacylglycerol ⇌ H(+) + a 1,2-diacylglycerol-3-phosphate + CTP(3-)  (intracellular)
   Genes: AciX8_3852

3. acyl-CoA:1-acyl-sn-glycerol-3-phosphate 2-O-acyltransferase (MNXR7806_i), EC 2.3.1.51
   a 1,2-diacylglycerol-3-phosphate + CoA ⇌ 1-acyl-sn-glycerol 3-phosphate + acyl-CoA  (intracellular)
   Genes: AciX8_0053 or AciX8_0783 or AciX8_2145

4. acyl-CoA:sn-glycerol-3-phosphate 1-O-acyltransferase (MNXR6027_i), EC 2.3.1.15
   CoA + 1-acyl-sn-glycerol 3-phosphate ⇌ acyl-CoA + sn-glycerol 3-phosphate(2-)  (intracellular)
   Genes: AciX8_1205 or AciX8_4370

5. Phosphatidylglycerol cholinephosphohydrolase (MNXR59313_i), EC 3.1.4.3
   H2O + sn-glycerol 3-phosphate(2-) ⇌ H(+) + 1,2-diacyl-sn-glycerol + sn-glycerol 3-phosphate(2-)  (intracellular)
   Genes: AciX8_0092 or AciX8_0545 or AciX8_0779 or AciX8_1252 or AciX8_2214 or AciX8_2507 or AciX8_3998 or AciX8_4162

6. Phosphatidylcholine cholinephosphohydrolase (MNXR26277_i), EC 3.1.4.3
   H(+) + choline phosphate + 1,2-diacyl-sn-glycerol ⇌ a 1,2-diacyl-sn-glycero-3-phosphocholine + H2O  (intracellular)
   Genes: AciX8_0092 or AciX8_0545 or AciX8_0779 or AciX8_1252 or AciX8_2214 or AciX8_2507 or AciX8_3998 or AciX8_4162

7. Phosphatidylethanolamine ethanolaminephosphohydrolase (MNXR56065_i), EC 3.1.4.3
   H2O + sn-glycero-3-phosphoethanolamine zwitterion ⇌ phosphoethanolamine + 1,2-diacyl-sn-glycerol  (intracellular)
   Genes: AciX8_0092 or AciX8_0545 or AciX8_0779 or AciX8_1252 or AciX8_2214 or AciX8_2507 or AciX8_3998 or AciX8_4162

8. sn-Glycero-3-phosphoethanolamine glycerophosphohydrolase (MNXR2803_i), EC 3.1.4.2, 3.1.4.46
   H2O + sn-glycero-3-phosphoethanolamine zwitterion ⇌ H(+) + ethanolamine + sn-glycerol 3-phosphate(2-)  (intracellular)
   Genes: AciX8_0389 or AciX8_1609

9. ethanolamine ammonia-lyase (acetaldehyde-forming) (MNXR1921_i), EC 4.3.1.7
   NH4(+) + acetaldehyde ⇌ ethanolamine  (intracellular)
   Genes: AciX8_4606 or AciX8_4607

10. L-1-phosphatidylethanolamine:L-serine phosphatidyltransferase (MNXR57369_i), EC 2.7.8.29
   ethanolamine + 3-sn-phosphatidyl-L-serine ⇌ sn-glycero-3-phosphoethanolamine zwitterion + L-serine  (intracellular)
   Genes: AciX8_3306

11. Phsophatidyl-L-serine carboxy-lyase (MNXR56304_i), EC 4.1.1.65
   H(+) + 3-sn-phosphatidyl-L-serine ⇌ CO(2) + sn-glycero-3-phosphoethanolamine zwitterion  (intracellular)
   Genes: AciX8_3306

12. sn-Glycerol-3-phosphate:NAD+ 2-oxidoreductase (MNXR2438_i), EC 1.1.1.261, 1.1.1.8, 1.1.1.94
   H(+) + NADH(2-) + glycerone phosphate ⇌ sn-glycerol 3-phosphate(2-) + NAD(+)  (intracellular)
   Genes: AciX8_1204

13. sn-Glycerol-3-phosphate:NADP+ 2-oxidoreductase (MNXR2439_i), EC 1.1.1.261, 1.1.1.94
   H(+) + NADPH + glycerone phosphate ⇌ NADP(+) + sn-glycerol 3-phosphate(2-)  (intracellular)
   Genes: AciX8_1204

14. sn-Glycerol-3-phosphate:(acceptor) 2-oxidoreductase (MNXR55514_i), EC 1.1.5.3, 1.1.99.5
   H(+) + sn-glycerol 3-phosphate(2-) + FAD ⇌ H(+) + FADH2 + glycerone phosphate  (intracellular)
   Genes: AciX8_2530

15. Phosphatidylglycerophosphate phosphohydrolase (MNXR56093_i), EC 3.1.3.27
   H2O + 3-(3-sn-phosphatidyl)-sn-glycerol 1-phosphate ⇌ sn-glycerol 3-phosphate(2-) + phosphate  (intracellular)
   Genes: AciX8_1210

16. sn-Glycero-3-phosphocholine glycerophosphohydrolase (MNXR2802_i), EC 3.1.4.2, 3.1.4.46
   H2O + L-alpha-glycerophosphocholine ⇌ H(+) + sn-glycerol 3-phosphate(2-) + choline  (intracellular)
   Genes: AciX8_0389 or AciX8_1609

17. CDP-diacylglycerol:sn-glycerol-3-phosphate 3-phosphatidyltransferase (MNXR1099_i), EC 2.7.8.5
   H(+) + CMP + 3-(3-sn-phosphatidyl)-sn-glycerol 1-phosphate ⇌ a CDP-diacylglycerol + sn-glycerol 3-phosphate(2-)  (intracellular)
   Genes: AciX8_0503 or AciX8_0802 or AciX8_4863

Genes: AciX8_3305, AciX8_0053, AciX8_0783, AciX8_2145, AciX8_1205, AciX8_4370, AciX8_0092, AciX8_0545, AciX8_0779, AciX8_1252, AciX8_2214, AciX8_2507, AciX8_3998, AciX8_4162, AciX8_0389, AciX8_1609, AciX8_1204, AciX8_2530, AciX8_4606, AciX8_4607, AciX8_1210, AciX8_3852, AciX8_3306, AciX8_0503, AciX8_0802, AciX8_4863